Pathway: Phenylalanine, tyrosine and tryptophan biosynthesis - Chlamydia trachomatis F/11-96
KEGG pathway ctch00400
Organism: Chlamydia trachomatis F/11-96 (Prokaryotes > Bacteria > Chlamydiota > Chlamydia)
Derived from the reference map by orthology, which does not show that the pathway is active here.
Class: Metabolism > Amino acid metabolism

## Shikimate pathway, phosphoenolpyruvate + erythrose-4P => chorismate (module M00022, complete in this genome)
1) Phosphoenolpyruvate + D-Erythrose 4-phosphate => 2-Dehydro-3-deoxy-D-arabino-heptonate 7-phosphate. Phosphoenolpyruvate + D-Erythrose 4-phosphate + H2O <=> 2-Dehydro-3-deoxy-D-arabino-heptonate 7-phosphate + Orthophosphate (R01826, EC 2.5.1.54). Catalysed by 3-deoxy-7-phosphoheptulonate synthase: O173_02090.
2) 2-Dehydro-3-deoxy-D-arabino-heptonate 7-phosphate => 3-Dehydroquinate. 2-Dehydro-3-deoxy-D-arabino-heptonate 7-phosphate <=> 3-Dehydroquinate + Orthophosphate (R03083, EC 4.2.3.4). Catalysed by 3-dehydroquinate synthase: O173_02025.
3) 3-Dehydroquinate <=> 3-Dehydroshikimate. 3-Dehydroquinate <=> 3-Dehydroshikimate + H2O (R03084, EC 4.2.1.10). Catalysed by 3-dehydroquinate dehydratase / shikimate dehydrogenase: O173_02030.
4) 3-Dehydroshikimate <=> Shikimate. Shikimate + NADP+ <=> 3-Dehydroshikimate + NADPH + H+ (R02413, EC 1.1.1.25). Catalysed by 3-dehydroquinate dehydratase / shikimate dehydrogenase: O173_02030.
5) Shikimate => Shikimate 3-phosphate. ATP + Shikimate <=> ADP + Shikimate 3-phosphate (R02412, EC 2.7.1.71). Catalysed by shikimate kinase: O173_02015.
6) Shikimate 3-phosphate <=> 5-O-(1-Carboxyvinyl)-3-phosphoshikimate. Phosphoenolpyruvate + Shikimate 3-phosphate <=> Orthophosphate + 5-O-(1-Carboxyvinyl)-3-phosphoshikimate (R03460, EC 2.5.1.19). Catalysed by 3-phosphoshikimate 1-carboxyvinyltransferase: O173_02010.
7) 5-O-(1-Carboxyvinyl)-3-phosphoshikimate => Chorismate. 5-O-(1-Carboxyvinyl)-3-phosphoshikimate <=> Chorismate + Orthophosphate (R01714, EC 4.2.3.5). Catalysed by chorismate synthase: O173_02020.

## Further reactions
  Indoleglycerol phosphate <=> L-Tryptophan. L-Serine + Indoleglycerol phosphate <=> L-Tryptophan + D-Glyceraldehyde 3-phosphate + H2O (R02722, EC 4.2.1.20). Catalysed by tryptophan synthase alpha chain: O173_00920; tryptophan synthase beta chain: O173_00915.
  Phenylpyruvate <=> L-Phenylalanine. L-Phenylalanine + 2-Oxoglutarate <=> Phenylpyruvate + L-Glutamate (R00694, EC 2.6.1.1). Catalysed by aspartate aminotransferase: O173_03510.
  3-(4-Hydroxyphenyl)pyruvate <=> L-Tyrosine. L-Tyrosine + 2-Oxoglutarate <=> 3-(4-Hydroxyphenyl)pyruvate + L-Glutamate (R00734, EC 2.6.1.1). Catalysed by aspartate aminotransferase: O173_03510.
  Indoleglycerol phosphate <=> Indole. Indoleglycerol phosphate <=> Indole + D-Glyceraldehyde 3-phosphate (R02340, EC 4.2.1.20). Catalysed by tryptophan synthase alpha chain: O173_00920; tryptophan synthase beta chain: O173_00915.
  Indole => L-Tryptophan. L-Serine + Indole <=> L-Tryptophan + H2O (R00674, EC 4.2.1.20). Catalysed by tryptophan synthase alpha chain: O173_00920; tryptophan synthase beta chain: O173_00915.

## Modules complete in this genome
  Shikimate pathway, phosphoenolpyruvate + erythrose-4P => chorismate (M00022)
